One subsystem of Path2Models BMID000000141127, a genome-scale metabolic model of Taylorella asinigenitalis (strain MCE3): 6 reactions and 3 genes.
The model assigns no subsystems; reactions are grouped by the KEGG pathway of their KEGG reaction, so a group may be only a fragment of its pathway. Arrows are two-way because the pipeline did not curate directions.

1. Acrylonitrile aminohydrolase, EC 3.5.5.1, 3.5.5.5, 3.5.5.7
   H(+) + 2 H2O + acrylonitrile <-> H(+) + acrylate + NH4(+)  (intracellular)

2. R05551, EC 3.5.1.4, 3.5.1.49
   H2O + acrylamide <-> acrylate + NH4(+)  (intracellular)
   Genes: MetaCyc_GH5G_1320_MONOMER

3. 4-Maleylacetoacetate cis-trans-isomerase, EC 5.2.1.2
   4-maleylacetoacetate <-> 4-fumarylacetoacetate(2-)  (intracellular)
   Genes: MetaCyc_GH5G_1434_MONOMER

4. 4-fumarylacetoacetate fumarylhydrolase, EC 3.7.1.2
   H2O + 4-fumarylacetoacetate(2-) <-> H(+) + acetoacetate + fumarate(2-)  (intracellular)
   Genes: MetaCyc_GH5G_211_MONOMER

5. Homogentisate:oxygen 1,2-oxidoreductase (decyclizing), EC 1.13.11.5
   H(+) + 4-maleylacetoacetate <-> homogentisate + dioxygen  (intracellular)

6. acrylamide hydro-lyase, EC 4.2.1.66, 4.2.1.84
   H2O + acrylonitrile <-> acrylamide  (intracellular)

Genes: MetaCyc_GH5G_1320_MONOMER, MetaCyc_GH5G_1434_MONOMER, MetaCyc_GH5G_211_MONOMER

Subsystem: Styrene degradation